BiGGr 562_28698: Glycine and Serine Metabolism
Organism: Escherichia coli (genome 562.28698)
19 reactions and 21 genes.
The model file names no subsystems; reactions are grouped by the subsystem or pathway that their identifiers have in BiGG, VMH, KEGG or MetaCyc, so a group may be only a fragment of its pathway.

- NAD(1-) + L-threonine zwitterion -> L-2-amino-3-oxobutanoic acid + hydron + NADH(2-) in the cytosol. L-threonine dehydrogenase (EC 1.1.1.103), encoded by NGEAGJBI_01180 or NGEAGJBI_01211.
- acetyl-CoA(4-) + glycine <-> L-2-amino-3-oxobutanoic acid + coenzyme A(4-) in the cytosol. glycine C-acetyltransferase (EC 2.3.1.29, 2.3.1.37), encoded by NGEAGJBI_00259.
- NAD(1-) + (S)-2-hydroxyglutarate(2-) <-> 2-oxoglutarate(2-) + hydron + NADH(2-) in the cytosol. (S)-alpha-hydroxyglutarate dehydrogenase (EC 1.1.1.272, 1.1.1.399, 1.1.1.), encoded by NGEAGJBI_00115.
- NAD(1-) + (R)-2-hydroxyglutarate(2-) <-> 2-oxoglutarate(2-) + hydron + NADH(2-) in the cytosol. (R)-alpha-hydroxyglutarate dehydrogenase, encoded by NGEAGJBI_00115.
- NADP(3-) + L-serine <-> L-3-oxoalanine zwitterion + hydron + NADPH(4-) in the cytosol. L-serine dehydrogenase (EC 1.1.1.276), encoded by NGEAGJBI_03570.
- NADP(3-) + D-serine <-> L-3-oxoalanine zwitterion + hydron + NADPH(4-) in the cytosol. D-serine dehydrogenase, encoded by NGEAGJBI_03570.
- ATP(4-) + D-glycerate -> 2-phosphonato-D-glycerate(3-) + ADP(3-) + hydron in the cytosol. glycerate kinase (EC 2.7.1.165, 2.7.1.31), encoded by NGEAGJBI_00411.
- H2O + O-phosphonato-L-serine(2-) -> phosphate + L-serine in the periplasm. phospho-L-serine phosphatase (periplasmic) (EC 3.1.3.3), encoded by NGEAGJBI_00647 or NGEAGJBI_02254.
- H2O + dioxygen + sarcosine -> formaldehyde + glycine + hydrogen peroxide in the cytosol. sarcosine oxidase (EC 1.5.3.1), encoded by NGEAGJBI_03111.
- L-serine + (6S)-5,6,7,8-tetrahydrofolate(2-) <-> glycine + H2O + (6R)-5,10-methylenetetrahydrofolate(2-) in the cytosol. glycine hydroxymethyltransferase, reversible (EC 2.1.2.1), encoded by NGEAGJBI_05037.
- 4-hydroxy-L-threonine <-> (Z)-1,2-ethenediol + glycine in the cytosol. 4-hydroxy-L-threonine aldolase, encoded by NGEAGJBI_02782.
- 3-(1H-indol-3-yl)-2-(methylamino)propanoic acid + H2O + dioxygen -> formaldehyde + hydrogen peroxide + L-tryptophan zwitterion in the cytosol. N-methyltryptophan oxidase (EC 1.5.3.2), encoded by NGEAGJBI_03111.
- 3-phosphonato-D-glycerate(3-) + NAD(1-) -> 3-phosphonatooxypyruvate(3-) + hydron + NADH(2-) in the cytosol. phosphoglycerate dehydrogenase (EC 1.1.1.95), encoded by NGEAGJBI_00115.
- 3-phosphonatooxypyruvate(3-) + L-glutamate(1-) -> 2-oxoglutarate(2-) + O-phosphonato-L-serine(2-) in the cytosol. phosphoserine transaminase (EC 2.6.1.52), encoded by NGEAGJBI_02893.
- H2O + O-phosphonato-L-serine(2-) -> phosphate + L-serine in the cytosol. phosphoserine phosphatase (L-serine) (EC 3.1.3.3), encoded by NGEAGJBI_01882.
- L-serine -> ammonium + pyruvate in the cytosol. L-serine deaminase (EC 4.3.1.15, 4.3.1.17, 4.3.1.19), encoded by NGEAGJBI_00402 or NGEAGJBI_04128 or NGEAGJBI_00004 or NGEAGJBI_01074 or NGEAGJBI_00407.
- D-serine -> ammonium + pyruvate in the cytosol. D-serine deaminase (EC 4.3.1.18), encoded by NGEAGJBI_04845.
- dioxygen + (S)-2-hydroxyglutarate(2-) -> 2-oxoglutarate(2-) + hydrogen peroxide in the cytosol. S-2-hydroxyglutarate oxidase, encoded by NGEAGJBI_05117.
- 4-hydroxy-L-threonine + ATP(4-) -> ADP(3-) + hydron + 4-(phosphonatooxy)-L-threonine(2-) in the cytosol. 4-Hydroxy-L-threonine kinase (EC 2.7.1), encoded by NGEAGJBI_01898.